Organism: Saccharomyces cerevisiae S288C
Source: YMDB

Proteins
Probable 1-acyl-sn-glycerol-3-phosphate acyltransferase (SLC1, YDL052C, P33333); Glycerol-3-phosphate O-acyltransferase 1 (GPT1, YBL011W, P32784); Glycerol-3-phosphate O-acyltransferase 2 (GPT2, YKR067W, P36148); Lysophospholipid acyltransferase (ALE1, YOR175C, Q08548); CDP-diacylglycerol--glycerol-3-phosphate 3-phosphatidyltransferase (PGS1, YCL004W, P25578); Phosphatidate cytidylyltransferase (CDS1, YBR029C, P38221); Cardiolipin synthase (CRD1, YDL142C, Q07560); Lipase 5 (TGL5, YOR081C, Q12043); Lipase 4 (TGL4, YKR089C, P36165); Phosphatidylglycerophosphatase GEP4, mitochondrial (GEP4, YHR100C, P38812); Taz1p (N1NWI7); Cld1p (N1P9W4); Mitochondrial distribution and morphology protein 35 (MDM35, YKL053C-A, O60200); Mitochondrial distribution and morphology protein 10 (MDM10, YAL010C, P18409); Maintenance of mitochondrial morphology protein 1 (MMM1, YLL006W, P41800); Mitochondrial distribution and morphology protein 34 (MDM34, YGL219C, P53083); Phosphatidate cytidylyltransferase, mitochondrial (TAM41, YGR046W, P53230); Protein UPS1, mitochondrial (UPS1, YLR193C, Q05776); Lysophosphatidic acid:oleoyl-CoA acyltransferase 1 (LOA1, YPR139C, Q06508); Mitochondrial distribution and morphology protein 12 (MDM12, YOL009C, Q92328)

Metabolites
Coenzyme A; Glycerol 3-phosphate; Pyrophosphate; LPA(16:0/0:0); Cytidine triphosphate; Palmityl-CoA; Dihydroxyacetone phosphate; Cytidine monophosphate; NADPH; NADP; hexadec-2-enoyl-CoA; palmitoyl-CoA; hydron; water; phosphate; PA(16:0/16:1(9Z)); CL(14:0/15:0/15:1(11Z)/22:1(9Z)); 1-MLCL(0:0/16:0/16:0/16:0); 2-MLCL(16:0/16:0/16:0/0:0); CDP-DG(14:0/15:0); CDP-DG(15:1(11Z)/22:1(9Z)); PA(14:0/15:0); PGP(14:0/15:0); PG(14:0/15:0); Glycerone phosphate

Reactions of these enzymes among the pathway's metabolites
1. PA(14:0/15:0) + Hydrogen Ion + Cytidine triphosphate => Pyrophosphate + CDP-DG(14:0/15:0); enzyme: Phosphatidate cytidylyltransferase (CDS1), Phosphatidate cytidylyltransferase, mitochondrial (TAM41)
2. CDP-DG(14:0/15:0) + Glycerol 3-phosphate => PGP(14:0/15:0) + Hydrogen Ion + Cytidine monophosphate; enzyme: CDP-diacylglycerol--glycerol-3-phosphate 3-phosphatidyltransferase (PGS1)
3. PGP(14:0/15:0) + Water => Phosphate + PG(14:0/15:0); enzyme: Phosphatidylglycerophosphatase GEP4, mitochondrial (GEP4)
4. PG(14:0/15:0) + CDP-DG(15:1(11Z)/22:1(9Z)) => Cytidine monophosphate + Hydrogen Ion + CL(14:0/15:0/15:1(11Z)/22:1(9Z)); enzyme: Cardiolipin synthase (CRD1)
5. CL(14:0/15:0/15:1(11Z)/22:1(9Z)) => 1-MLCL(0:0/16:0/16:0/16:0); enzyme: Cld1p (N1P9W4)
6. 2-MLCL(16:0/16:0/16:0/0:0) => CL(14:0/15:0/15:1(11Z)/22:1(9Z)); enzyme: Taz1p (N1NWI7)

Pathway: Cardiolipin Biosynthesis CL(14:0/15:0/15:1(11Z)/22:1(9Z)) (PW008705)